nanno_CCMP537_no_underscores (svooss/iSO1949_N_oceanica-GEM): Propanoate metabolism
Organism: an organism or community that the file does not name
11 reactions and 6 genes.

1. ATP:propanoate adenyltransferase
   ATP + Propionate (n-C3:0) <-> Propionyladenylate + Diphosphate  (mitochondrion)
   Genes: evm.model.NODE_611_length_17596_cov_38.634293.6 or NSV4U000569.m.15014

2. propionyladenylate:CoA propionyltransferase
   Coenzyme A + Propionyladenylate <-> AMP + H+ + Propanoyl-CoA  (mitochondrion)
   Genes: evm.model.NODE_611_length_17596_cov_38.634293.6 or NSV4U000569.m.15014

3. 3-Hydroxypropionyl-CoA hydro-lyase, mitochondria
   3-Hydroxypropionyl-CoA <-> H2O + Propenoyl-CoA  (mitochondrion)
   Genes: evm.model.NODE_7751_length_15947_cov_24.350849.4 or evm.model.NODE_4790_length_3560_cov_26.018259.1

4. 3-oxopropionyl-CoA:NAD+ oxidoreductase
   H+ + Malonyl-CoA + Nicotinamide adenine dinucleotide phosphate - reduced <-> 3-oxopropionyl-CoA + H2O + Nicotinamide adenine dinucleotide phosphate  (cytoplasm)

5. 3-hydroxypropionyl-CoA:NADP+ oxidoreductase, EC 1.1.1.-
   3-oxopropionyl-CoA + H+ + Nicotinamide adenine dinucleotide phosphate - reduced <-> 3-Hydroxypropionyl-CoA + Nicotinamide adenine dinucleotide phosphate  (cytoplasm)

6. 3-hydroxyisobutyryl-CoA hydrolase
   3-Hydroxypropionyl-CoA + H2O -> 3-Hydroxypropanoate + Coenzyme A + H+  (cytoplasm)
   Genes: NSV4U005080.m.22448

7. 3-Hydroxypropionyl-CoA hydro-lyase, EC 4.2.1.116, 4.2.1.17
   3-Hydroxypropionyl-CoA <-> H2O + Propenoyl-CoA  (cytoplasm)
   Genes: NSV4U007915.m.26248 or evm.model.NODE_4790_length_3560_cov_26.018259.1

8. propanoyl-CoA:NADP+ 2-oxidoreductase, EC 1.3.1.-, 1.3.1.84
   Nicotinamide adenine dinucleotide phosphate + Propanoyl-CoA <-> H+ + Nicotinamide adenine dinucleotide phosphate - reduced + Propenoyl-CoA  (cytoplasm)

9. propanoyl-CoA:NADP+ 2-oxidoreductase, nucleus, EC 1.3.1.-, 1.3.1.84
   Nicotinamide adenine dinucleotide phosphate + Propanoyl-CoA <-> H+ + Nicotinamide adenine dinucleotide phosphate - reduced + Propenoyl-CoA  (nucleus)

10. Propanoate:CoA ligase (AMP-forming), cytosol
   ATP + Coenzyme A + Propionate (n-C3:0) -> AMP + Propanoyl-CoA + Diphosphate  (cytoplasm)
   Genes: evm.model.NODE_611_length_17596_cov_38.634293.6 or NSV4U000569.m.15014

11. Propanoate:CoA ligase (AMP-forming), mitochondria, EC 6.2.1.17
   ATP + Coenzyme A + Propionate (n-C3:0) -> AMP + H+ + Propanoyl-CoA + Diphosphate  (mitochondrion)
   Genes: evm.model.NODE_611_length_17596_cov_38.634293.6 or NSV4U000569.m.15014